# Citrate cycle (TCA cycle) - Corynebacterium pseudotuberculosis 258
KEGG pathway coe00020
Organism: Corynebacterium pseudotuberculosis 258 (Prokaryotes > Bacteria > Actinomycetota > Corynebacterium)
Genes are placed on KEGG's reference pathway by orthology. The organism may not use every step.
Class: Metabolism > Carbohydrate metabolism

The citrate cycle (TCA cycle, Krebs cycle) is an important aerobic pathway for the final steps of the oxidation of carbohydrates and fatty acids. The cycle starts with acetyl-CoA, the activated form of acetate, derived from glycolysis and pyruvate oxidation for carbohydrates and from beta oxidation of fatty acids. The two-carbon acetyl group in acetyl-CoA is transferred to the four-carbon compound of oxaloacetate to form the six-carbon compound of citrate. In a series of reactions two carbons in citrate are oxidized to CO2 and the reaction pathway supplies NADH for use in the oxidative phosphorylation and other metabolic processes. The pathway also supplies important precursor metabolites including 2-oxoglutarate. At the end of the cycle the remaining four-carbon part is transformed back to oxaloacetate. According to the genome sequence data, many organisms seem to lack genes for the full cycle, but contain genes for specific segments.

Citrate cycle (TCA cycle, Krebs cycle) (module M00009, complete in this genome)
1. Acetyl-CoA + Oxaloacetate <=> Citrate. Citrate + CoA <=> Acetyl-CoA + H2O + Oxaloacetate (R00351, EC 2.3.3.1). Catalysed by citrate synthase: CP258_03190.
2. Citrate <=> Isocitrate. Citrate <=> cis-Aconitate + H2O (R01325, EC 4.2.1.3). Catalysed by aconitate hydratase A / 2-methylisocitrate dehydratase: acnA (CP258_05595). Then: Isocitrate <=> cis-Aconitate + H2O (R01900, EC 4.2.1.3). Catalysed by aconitate hydratase A / 2-methylisocitrate dehydratase: acnA. Alternatively: Citrate <=> Isocitrate (R01324, EC 4.2.1.3). Catalysed by aconitate hydratase A / 2-methylisocitrate dehydratase: acnA.
3. Isocitrate => 2-Oxoglutarate. Isocitrate + NADP+ <=> Oxalosuccinate + NADPH + H+ (R01899, EC 1.1.1.42). Catalysed by isocitrate dehydrogenase: CP258_02465. Then: Oxalosuccinate <=> 2-Oxoglutarate + CO2 (R00268, EC 1.1.1.42). Catalysed by isocitrate dehydrogenase: CP258_02465. Alternatively: Isocitrate + NADP+ <=> 2-Oxoglutarate + CO2 + NADPH + H+ (R00267, EC 1.1.1.42). Catalysed by isocitrate dehydrogenase: CP258_02465.
4. 2-Oxoglutarate + Enzyme N6-(lipoyl)lysine => [Dihydrolipoyllysine-residue succinyltransferase] S-succinyldihydrolipoyllysine. 2-Oxoglutarate + Thiamin diphosphate <=> 3-Carboxy-1-hydroxypropyl-ThPP + CO2 (R00621, EC 1.2.4.2). Catalysed by multifunctional 2-oxoglutarate metabolism enzyme: CP258_04165. Then: 3-Carboxy-1-hydroxypropyl-ThPP + Enzyme N6-(lipoyl)lysine <=> [Dihydrolipoyllysine-residue succinyltransferase] S-succinyldihydrolipoyllysine + Thiamin diphosphate (R03316, EC 1.2.4.2). Catalysed by multifunctional 2-oxoglutarate metabolism enzyme: CP258_04165. Alternatively: 2-Oxoglutarate + Enzyme N6-(lipoyl)lysine <=> [Dihydrolipoyllysine-residue succinyltransferase] S-succinyldihydrolipoyllysine + CO2 (R01700, EC 1.2.4.2). Catalysed by multifunctional 2-oxoglutarate metabolism enzyme: CP258_04165.
5. [Dihydrolipoyllysine-residue succinyltransferase] S-succinyldihydrolipoyllysine <=> Succinyl-CoA + Enzyme N6-(dihydrolipoyl)lysine. Succinyl-CoA + Enzyme N6-(dihydrolipoyl)lysine <=> CoA + [Dihydrolipoyllysine-residue succinyltransferase] S-succinyldihydrolipoyllysine (R02570, EC 2.3.1.61). Catalysed by multifunctional 2-oxoglutarate metabolism enzyme: CP258_04165.
6. Enzyme N6-(dihydrolipoyl)lysine <=> Enzyme N6-(lipoyl)lysine. Enzyme N6-(dihydrolipoyl)lysine + NAD+ <=> Enzyme N6-(lipoyl)lysine + NADH + H+ (R07618, EC 1.8.1.4). Catalysed by dihydrolipoyl dehydrogenase: lpdA (CP258_01295).
7. Succinyl-CoA <=> Succinate. Succinyl-CoA + Acetate <=> Acetyl-CoA + Succinate (R10343, EC 2.8.3.18). Catalysed by succinyl-CoA:acetate CoA-transferase: CP258_08860.
8. Succinate <=> Fumarate. Quinone + Succinate <=> Hydroquinone + Fumarate (R02164, EC 1.3.5.1). Catalysed by succinate dehydrogenase flavoprotein subunit: sdhA (CP258_01310); succinate dehydrogenase iron-sulfur subunit: CP258_01315; succinate dehydrogenase cytochrome b subunit: CP258_01305.
9. Fumarate <=> (S)-Malate. (S)-Malate <=> Fumarate + H2O (R01082, EC 4.2.1.2). Catalysed by fumarate hydratase, class II: CP258_03855.
10. (S)-Malate => Oxaloacetate. (S)-Malate + NAD+ <=> Oxaloacetate + NADH + H+ (R00342, EC 1.1.1.37). Catalysed by malate dehydrogenase: CP258_08135. Alternatively: (S)-Malate + Quinone <=> Oxaloacetate + Hydroquinone (R00361, EC 1.1.5.4). Catalysed by malate dehydrogenase (quinone): mqo (CP258_06705).

Pyruvate oxidation, pyruvate => acetyl-CoA (module M00307, complete in this genome)
1. Pyruvate + Thiamin diphosphate => 2-(alpha-Hydroxyethyl)thiamine diphosphate. Pyruvate + Thiamin diphosphate <=> 2-(alpha-Hydroxyethyl)thiamine diphosphate + CO2 (R00014, EC 1.2.4.1). Catalysed by pyruvate dehydrogenase E1 component: aceE (CP258_07665).
2. 2-(alpha-Hydroxyethyl)thiamine diphosphate + Enzyme N6-(lipoyl)lysine <=> [Dihydrolipoyllysine-residue acetyltransferase] S-acetyldihydrolipoyllysine + Thiamin diphosphate (R03270, EC 1.2.4.1). Catalysed by pyruvate dehydrogenase E1 component: aceE.
3. [Dihydrolipoyllysine-residue acetyltransferase] S-acetyldihydrolipoyllysine <=> Acetyl-CoA + Enzyme N6-(dihydrolipoyl)lysine. Acetyl-CoA + Enzyme N6-(dihydrolipoyl)lysine <=> CoA + [Dihydrolipoyllysine-residue acetyltransferase] S-acetyldihydrolipoyllysine (R02569, EC 2.3.1.12). Catalysed by pyruvate dehydrogenase E2 component (dihydrolipoyllysine-residue acetyltransferase): sucB (CP258_07415).
* Alternative to steps 1-3: Pyruvate => Acetyl-CoA. Pyruvate + CoA + NAD+ <=> Acetyl-CoA + CO2 + NADH + H+ (R00209, EC 1.2.1.104). Catalysed by pyruvate dehydrogenase E1 component: aceE; dihydrolipoyl dehydrogenase: lpdA; pyruvate dehydrogenase E2 component (dihydrolipoyllysine-residue acetyltransferase): sucB.
4. Enzyme N6-(dihydrolipoyl)lysine <=> Enzyme N6-(lipoyl)lysine. Reaction R07618 (lpdA), as in step 6 of module M00009.

Further reactions
* Oxaloacetate => Phosphoenolpyruvate. GTP + Oxaloacetate <=> GDP + Phosphoenolpyruvate + CO2 (R00431, EC 4.1.1.32). Catalysed by phosphoenolpyruvate carboxykinase (GTP): CP258_10045.
* Oxaloacetate => Phosphoenolpyruvate. ITP + Oxaloacetate <=> IDP + Phosphoenolpyruvate + CO2 (R00726, EC 4.1.1.32). Catalysed by phosphoenolpyruvate carboxykinase (GTP): CP258_10045.
* Pyruvate => Oxaloacetate. ATP + Pyruvate + HCO3- <=> ADP + Orthophosphate + Oxaloacetate (R00344, EC 6.4.1.1). Catalysed by pyruvate carboxylase: CP258_02550.

Modules complete in this genome
* Citrate cycle, first carbon oxidation, oxaloacetate => 2-oxoglutarate (M00010)
* Citrate cycle, second carbon oxidation, 2-oxoglutarate => oxaloacetate (M00011)
* Gluconeogenesis, oxaloacetate => fructose-6P (M00003)
* Citrate cycle (TCA cycle, Krebs cycle) (M00009)
* Pyruvate oxidation, pyruvate => acetyl-CoA (M00307)
